Metabolic pathways - Photorhabdus luminescens (part 7 of 9)
KEGG pathway plui01100
Organism: Photorhabdus luminescens (Prokaryotes > Bacteria > Enterobacteria > Photorhabdus)
Genes are placed on KEGG's reference pathway by orthology. The organism may not use every step.

## Further reactions
Pyruvate <=> Acetyl-CoA. Pyruvate + CoA + NAD+ <=> Acetyl-CoA + CO2 + NADH + H+ (R00209, EC 1.2.1.104). Catalysed by pyruvate dehydrogenase E1 component: aceE (CE143_18290); dihydrolipoyl dehydrogenase: lpdA; pyruvate dehydrogenase E2 component (dihydrolipoyllysine-residue acetyltransferase): aceF (CE143_18285).
Pyruvate <=> Acetyl-CoA. Acetyl-CoA + Formate <=> CoA + Pyruvate (R00212, EC 2.3.1.54). Catalysed by formate C-acetyltransferase: pflB (CE143_08310).
Pyruvate <=> (R)-Lactate. (R)-Lactate + NAD+ <=> Pyruvate + NADH + H+ (R00704, EC 1.1.1.28). Catalysed by D-lactate dehydrogenase (quinone): CE143_14550; D-lactate dehydrogenase: CE143_11045.
Pyruvate <=> L-Cysteine. L-Cysteine + H2O <=> Hydrogen sulfide + Pyruvate + Ammonia (R00782, EC 4.4.1.1, 4.4.1.13). Catalysed by cystathionine gamma-lyase: CE143_03130; cysteine-S-conjugate beta-lyase: CE143_19770.
L-Cystine <=> Thiocysteine. L-Cystine + H2O <=> Pyruvate + Ammonia + Thiocysteine (R02408, EC 4.4.1.1, 4.4.1.13). Catalysed by cystathionine gamma-lyase: CE143_03130; cysteine-S-conjugate beta-lyase: CE143_19770.
L-Cysteate <=> 3-Sulfopyruvate. L-Cysteate + 2-Oxoglutarate <=> 3-Sulfopyruvate + L-Glutamate (R02433, EC 2.6.1.1). Catalysed by aspartate aminotransferase: CE143_08880.
D-Alanine <=> D-Alanyl-D-alanine. ATP + 2 D-Alanine <=> ADP + Orthophosphate + D-Alanyl-D-alanine (R01150, EC 6.3.2.4). Catalysed by D-alanine-D-alanine ligase: ddl (CE143_18435).
D-Alanine <=> O-D-Alanyl-poly(ribitol phosphate). ATP + D-Alanine + Poly(ribitol phosphate) <=> AMP + Diphosphate + O-D-Alanyl-poly(ribitol phosphate) (R02718, EC 6.1.1.13). Catalysed by D-alanine--poly(phosphoribitol) ligase subunit 1: CE143_02450; D-alanine--poly(phosphoribitol) ligase subunit 2: CE143_02465.
Pyruvate <=> Mercaptopyruvate. Mercaptopyruvate + Thioredoxin <=> Hydrogen sulfide + Pyruvate + Thioredoxin disulfide (R03105, EC 2.8.1.2). Catalysed by thiosulfate/3-mercaptopyruvate sulfurtransferase: CE143_07825.
3-Sulfinylpyruvate <=> 3-Sulfino-L-alanine. 3-Sulfino-L-alanine + 2-Oxoglutarate <=> 3-Sulfinylpyruvate + L-Glutamate (R02619, EC 2.6.1.1). Catalysed by aspartate aminotransferase: CE143_08880.
L-Cysteine + [Enzyme]-cysteine <=> [Enzyme]-S-sulfanylcysteine. [Enzyme]-cysteine + L-Cysteine <=> [Enzyme]-S-sulfanylcysteine + L-Alanine (R07460, EC 2.8.1.7). Catalysed by cysteine desulfurase: CE143_04915, CE143_15905, CE143_16915, CE143_23665.
Pyruvate <=> (R)-Lactate. (R)-Lactate + Quinone <=> Pyruvate + Hydroquinone (R11591, EC 1.1.5.12). Catalysed by D-lactate dehydrogenase (quinone): CE143_14550.
Mercaptopyruvate <=> L-Cysteine. L-Cysteine + 2-Oxoglutarate <=> Mercaptopyruvate + Glutamate (R00896, EC 2.6.1.1). Catalysed by aspartate aminotransferase: CE143_08880.
Methylglyoxal <=> Hydroxyacetone. Methylglyoxal + NADPH + H+ <=> Hydroxyacetone + NADP+ (R02528, EC 1.1.1.-). Catalysed by NADP-dependent alcohol dehydrogenase: CE143_07910.
Phosphoenolpyruvate <=> Pyruvate. Nucleoside triphosphate + Pyruvate <=> NDP + Phosphoenolpyruvate (R02320, EC 2.7.1.40). Catalysed by pyruvate kinase: pyk, CE143_13270.
Oxaloacetate <=> L-Aspartate. L-Aspartate + H2O + Oxygen <=> Oxaloacetate + Ammonia + Hydrogen peroxide (R00357, EC 1.4.3.16). Catalysed by L-aspartate oxidase: CE143_17235.
L-Threonine <=> L-Threonine O-3-phosphate. L-Threonine + ATP <=> L-Threonine O-3-phosphate + ADP (R06531, EC 2.7.1.177). Catalysed by L-threonine kinase: CE143_15180.
L-Threonine O-3-phosphate <=> D-1-Aminopropan-2-ol O-phosphate. L-Threonine O-3-phosphate <=> D-1-Aminopropan-2-ol O-phosphate + CO2 (R06530, EC 4.1.1.81). Catalysed by threonine-phosphate decarboxylase: CE143_15185.
2-Oxoglutarate <=> Succinyl-CoA. 2-Oxoglutarate + CoA + NAD+ <=> Succinyl-CoA + CO2 + NADH + H+ (R08549, EC 1.2.1.105). Catalysed by 2-oxoglutarate dehydrogenase E1 component: sucA; dihydrolipoyl dehydrogenase: lpdA; 2-oxoglutarate dehydrogenase E2 component (dihydrolipoamide succinyltransferase): CE143_07265.
D-Glutamate <=> D-Glutamine. D-Glutamine + H2O <=> D-Glutamate + Ammonia (R01579, EC 3.5.1.2). Catalysed by glutaminase: CE143_05830.
Succinate semialdehyde <=> 2,4-Dihydroxyhept-2-enedioate. Succinate semialdehyde + Pyruvate <=> 2,4-Dihydroxyhept-2-enedioate (R01647, EC 4.1.2.52). Catalysed by 4-hydroxy-2-oxoheptanedioate aldolase: hpaI (CE143_05270).
2-Hydroxy-2,4-pentadienoate <=> 2-Hydroxy-6-oxonona-2,4-diene-1,9-dioate. 2-Hydroxy-2,4-pentadienoate + Succinate <=> 2-Hydroxy-6-oxonona-2,4-diene-1,9-dioate + H2O (R02603, EC 3.7.1.14). Catalysed by 2-hydroxy-6-oxonona-2,4-dienedioate hydrolase: CE143_11270.
2-Methylprop-2-enoyl-CoA <=> (S)-3-Hydroxyisobutyryl-CoA. 2-Methylprop-2-enoyl-CoA + H2O <=> (S)-3-Hydroxyisobutyryl-CoA (R04224, EC 4.2.1.17). Catalysed by 3-hydroxyacyl-CoA dehydrogenase / enoyl-CoA hydratase / 3-hydroxybutyryl-CoA epimerase: fadJ; 3-hydroxyacyl-CoA dehydrogenase / enoyl-CoA hydratase / 3-hydroxybutyryl-CoA epimerase / enoyl-CoA isomerase: CE143_22355.
(S)-Methylmalonate semialdehyde <=> Propanoyl-CoA. (S)-Methylmalonate semialdehyde + CoA + NAD+ <=> Propanoyl-CoA + CO2 + NADH + H+ (R00935, EC 1.2.1.27). Catalysed by malonate-semialdehyde dehydrogenase (acetylating) / methylmalonate-semialdehyde dehydrogenase: mmsA.
(S)-Methylmalonate semialdehyde <=> Methylmalonate. (S)-Methylmalonate semialdehyde + NAD+ + H2O <=> Methylmalonate + NADH + H+ (R03869, EC 1.2.1.3). Catalysed by aldehyde dehydrogenase (NAD+): CE143_18655.
(S)-Methylmalonate semialdehyde <=> L-3-Aminoisobutanoate. L-Alanine + (S)-Methylmalonate semialdehyde <=> Pyruvate + L-3-Aminoisobutanoate (R04187, EC 2.6.1.18). Catalysed by beta-alanine--pyruvate transaminase: CE143_11575.
D-Phenylalanine <=> Phenylpyruvate. D-Phenylalanine + H2O + Quinone <=> Phenylpyruvate + Ammonia + Hydroquinone (R01374, EC 1.4.5.1). Catalysed by D-amino-acid dehydrogenase: CE143_13000.
2-Phenylacetamide <=> Phenylacetic acid. 2-Phenylacetamide + H2O <=> Phenylacetic acid + Ammonia (R02540, EC 3.5.1.4). Catalysed by amidase: CE143_11800.
Phenylacetic acid <=> Phenylacetaldehyde. Phenylacetaldehyde + NAD+ + H2O <=> Phenylacetic acid + NADH + H+ (R02536, EC 1.2.1.39). Catalysed by phenylacetaldehyde dehydrogenase: CE143_02895.
L-Phenylalanine <=> N-Acetyl-L-phenylalanine. Acetyl-CoA + L-Phenylalanine <=> CoA + N-Acetyl-L-phenylalanine (R00693, EC 2.3.1.53). Catalysed by L-phenylalanine/L-methionine N-acetyltransferase: CE143_15145.
4-Hydroxyphenylacetaldehyde <=> 4-Hydroxyphenylacetate. 4-Hydroxyphenylacetaldehyde + NAD+ + H2O <=> 4-Hydroxyphenylacetate + NADH + H+ (R02695, EC 1.2.1.39). Catalysed by phenylacetaldehyde dehydrogenase: CE143_02895.
4-Hydroxyphenylacetate <=> 3,4-Dihydroxyphenylacetate. 4-Hydroxyphenylacetate + Oxygen + NADH + H+ <=> 3,4-Dihydroxyphenylacetate + NAD+ + H2O (R02698, EC 1.14.14.9). Catalysed by 4-hydroxyphenylacetate 3-monooxygenase: CE143_01060, CE143_02970, hpaB (CE143_05210); flavin reductase (NADH): hpaC.
Itaconate <=> Itaconyl-CoA. ATP + Itaconate + CoA <=> ADP + Orthophosphate + Itaconyl-CoA (R02404, EC 6.2.1.5). Catalysed by succinyl-CoA synthetase alpha subunit: CE143_07275; succinyl-CoA synthetase beta subunit: CE143_07270.
Glycerone phosphate <=> Methylglyoxal. Glycerone phosphate <=> Methylglyoxal + Orthophosphate (R01016, EC 4.2.3.3). Catalysed by methylglyoxal synthase: CE143_09015.
2-Deoxy-5-keto-D-gluconic acid 6-phosphate <=> 2-Deoxy-5-keto-D-gluconic acid. 2-Deoxy-5-keto-D-gluconic acid + ATP <=> 2-Deoxy-5-keto-D-gluconic acid 6-phosphate + ADP (R05661, EC 2.7.1.92). Catalysed by 5-dehydro-2-deoxygluconokinase: iolC (CE143_09305).
6-Deoxy-5-ketofructose 1-phosphate <=> 2-Amino-3,7-dideoxy-D-threo-hept-6-ulosonic acid. L-Aspartate 4-semialdehyde + 6-Deoxy-5-ketofructose 1-phosphate <=> 2-Amino-3,7-dideoxy-D-threo-hept-6-ulosonic acid + Hydroxypyruvaldehyde phosphate (R08568, EC 2.2.1.10). Catalysed by fructose-bisphosphate aldolase / 2-amino-3,7-dideoxy-D-threo-hept-6-ulosonate synthase: CE143_03080.
D-Ribulose 5-phosphate <=> D-Ribulose. ATP + D-Ribulose <=> ADP + D-Ribulose 5-phosphate (R01526, EC 2.7.1.47). Catalysed by D-ribulokinase: CE143_18665.
GTP <=> GMP. GTP + H2O <=> GMP + Diphosphate (R00426, EC 3.6.1.9). Catalysed by nucleoside triphosphate diphosphatase: CE143_04835.
GTP <=> Guanosine 3'-diphosphate 5'-triphosphate. ATP + GTP <=> AMP + Guanosine 3'-diphosphate 5'-triphosphate (R00429, EC 2.7.6.5). Catalysed by GTP pyrophosphokinase: CE143_04830; GTP diphosphokinase / guanosine-3',5'-bis(diphosphate) 3'-diphosphatase: CE143_01200.
Guanosine 3'-diphosphate 5'-triphosphate <=> Guanosine 3',5'-bis(diphosphate). Guanosine 3'-diphosphate 5'-triphosphate + H2O <=> Guanosine 3',5'-bis(diphosphate) + Orthophosphate (R03409, EC 3.6.1.11, 3.6.1.40). Catalysed by exopolyphosphatase / guanosine-5'-triphosphate,3'-diphosphate pyrophosphatase: CE143_14065, CE143_23625.
Guanosine 3',5'-bis(diphosphate) <=> GDP. Guanosine 3',5'-bis(diphosphate) + H2O <=> GDP + Diphosphate (R00336, EC 3.1.7.2). Catalysed by GTP diphosphokinase / guanosine-3',5'-bis(diphosphate) 3'-diphosphatase: CE143_01200.
GDP <=> GTP. GTP + Pyruvate <=> GDP + Phosphoenolpyruvate (R00430, EC 2.7.1.40). Catalysed by pyruvate kinase: pyk, CE143_13270.
GTP <=> 3',5'-Cyclic GMP. GTP <=> 3',5'-Cyclic GMP + Diphosphate (R00434, EC 4.6.1.1). Catalysed by adenylate cyclase, class 1: CE143_23495.
GMP <=> Guanosine. ATP + Guanosine <=> ADP + GMP (R01228, EC 2.7.1.73). Catalysed by inosine kinase: CE143_19125.
Guanine <=> GMP. GMP + Diphosphate <=> Guanine + 5-Phospho-alpha-D-ribose 1-diphosphate (R01229, EC 2.4.2.22, 2.4.2.8). Catalysed by hypoxanthine phosphoribosyltransferase: CE143_04595; xanthine phosphoribosyltransferase: CE143_06200.
Xanthine <=> Xanthosine 5'-phosphate. Xanthosine 5'-phosphate + Diphosphate <=> Xanthine + 5-Phospho-alpha-D-ribose 1-diphosphate (R02142, EC 2.4.2.22, 2.4.2.8). Catalysed by hypoxanthine phosphoribosyltransferase: CE143_04595; xanthine phosphoribosyltransferase: CE143_06200.
Xanthosine 5'-phosphate <=> Xanthosine. Xanthosine 5'-phosphate + H2O <=> Xanthosine + Orthophosphate (R02719, EC 3.1.3.5). Catalysed by 5'-nucleotidase: CE143_08050; 5'/3'-nucleotidase: CE143_04020; 5'-nucleotidase / UDP-sugar diphosphatase: ushA.
Xanthosine <=> Xanthine. Xanthosine + Orthophosphate <=> Xanthine + alpha-D-Ribose 1-phosphate (R02297, EC 2.4.2.1). Catalysed by purine-nucleoside phosphorylase: deoD.
dGTP <=> dGMP. dGTP + H2O <=> dGMP + Diphosphate (R01855, EC 3.6.1.-). Catalysed by XTP/dITP diphosphohydrolase: CE143_05860.
dGTP <=> Deoxyguanosine. dGTP + H2O <=> Deoxyguanosine + Triphosphate (R01856, EC 3.1.5.1). Catalysed by dGTPase: CE143_04815.
Deoxyguanosine <=> dGMP. dGMP + H2O <=> Deoxyguanosine + Orthophosphate (R01968, EC 3.1.3.5, 3.1.3.89). Catalysed by 5'-nucleotidase: CE143_08050; 5'/3'-nucleotidase: CE143_04020; 5'-deoxynucleotidase: CE143_15850; 5'-nucleotidase / UDP-sugar diphosphatase: ushA.
Deoxyguanosine <=> Guanine. Deoxyguanosine + Orthophosphate <=> Guanine + 2-Deoxy-D-ribose 1-phosphate (R01969, EC 2.4.2.1). Catalysed by purine-nucleoside phosphorylase: deoD.
GTP <=> dGTP. GTP + Formate <=> dGTP + CO2 + H2O (R11633, EC 1.1.98.6). Catalysed by ribonucleoside-triphosphate reductase (formate): CE143_22705.
Dihydrofolate <=> Folate. Dihydrofolate + NAD+ <=> Folate + NADH + H+ (R02235, EC 1.5.1.3). Catalysed by dihydrofolate reductase: folA.
Folate <=> Tetrahydrofolate. Tetrahydrofolate + 2 NAD+ <=> Folate + 2 NADH + 2 H+ (R00937, EC 1.5.1.3). Catalysed by dihydrofolate reductase: folA.
Tetrahydrofolate <=> 10-Formyltetrahydrofolate. 10-Formyltetrahydrofolate + H2O <=> Formate + Tetrahydrofolate (R00944, EC 3.5.1.10). Catalysed by formyltetrahydrofolate deformylase: purU (CE143_12665).
Folinic acid <=> 5,10-Methenyltetrahydrofolate. ATP + Folinic acid + H+ <=> ADP + Orthophosphate + 5,10-Methenyltetrahydrofolate (R02301, EC 6.3.3.2). Catalysed by 5-formyltetrahydrofolate cyclo-ligase: CE143_18220.
Tetrahydrofolate <=> 10-Formyltetrahydrofolate. L-Methionyl-tRNA + 10-Formyltetrahydrofolate <=> Tetrahydrofolate + N-Formylmethionyl-tRNA (R03940, EC 2.1.2.9). Catalysed by methionyl-tRNA formyltransferase: CE143_07175, CE143_23810.
Tetrahydrofolate <=> 5,10-Methenyltetrahydrofolate. 5'-Phosphoribosylglycinamide + 5,10-Methenyltetrahydrofolate + H2O <=> 5'-Phosphoribosyl-N-formylglycinamide + Tetrahydrofolate (R04326, EC 2.1.2.2). Catalysed by phosphoribosylglycinamide formyltransferase 1: CE143_14050.
Folate <=> Tetrahydrofolate. Tetrahydrofolate + 2 NADP+ <=> Folate + 2 NADPH + 2 H+ (R00940, EC 1.5.1.3). Catalysed by dihydrofolate reductase: folA.
Dihydrofolate <=> Folate. Dihydrofolate + NADP+ <=> Folate + NADPH + H+ (R02236, EC 1.5.1.3). Catalysed by dihydrofolate reductase: folA.
L-Methionine <=> Methanethiol. O-Acetyl-L-homoserine + Methanethiol <=> L-Methionine + Acetate (R00651, EC 2.5.1.49). Catalysed by O-acetylhomoserine (thiol)-lyase: CE143_17860.
Thiosulfate <=> Sulfite. Thiosulfate + Cyanide ion <=> Sulfite + Thiocyanate (R01931, EC 2.8.1.1). Catalysed by thiosulfate/3-mercaptopyruvate sulfurtransferase: CE143_07825; thiosulfate sulfurtransferase: CE143_00805.
P1,P4-Bis(5'-adenosyl)tetraphosphate <=> ADP. P1,P4-Bis(5'-adenosyl)tetraphosphate + H2O <=> 2 ADP (R00125, EC 3.6.1.41). Catalysed by bis(5'-nucleosyl)-tetraphosphatase (symmetrical): apaH (CE143_03445).
AMP <=> Adenine. AMP + H2O <=> Adenine + D-Ribose 5-phosphate (R00182, EC 3.2.2.4). Catalysed by pyrimidine/purine-5'-nucleotide nucleosidase: CE143_03710.
Adenosine <=> Adenine. Adenosine + Orthophosphate <=> Adenine + alpha-D-Ribose 1-phosphate (R01561, EC 2.4.2.1). Catalysed by purine-nucleoside phosphorylase: deoD; purine-nucleoside/S-methyl-5'-thioadenosine phosphorylase / adenosine deaminase: CE143_06365.
AMP <=> Adenine. AMP + Diphosphate <=> Adenine + 5-Phospho-alpha-D-ribose 1-diphosphate (R00190, EC 2.4.2.7). Catalysed by adenine phosphoribosyltransferase: CE143_19165.
ATP <=> AMP. ATP + H2O <=> AMP + Diphosphate (R00087, EC 3.6.1.9). Catalysed by nucleoside triphosphate diphosphatase: CE143_04835.
ATP <=> 3',5'-Cyclic AMP. ATP <=> 3',5'-Cyclic AMP + Diphosphate (R00089, EC 4.6.1.1). Catalysed by adenylate cyclase, class 1: CE143_23495.
3',5'-Cyclic AMP <=> AMP. 3',5'-Cyclic AMP + H2O <=> AMP (R00191, EC 3.1.4.53). Catalysed by 3',5'-cyclic-AMP phosphodiesterase: CE143_19825.
dATP <=> dADP. dATP + Pyruvate <=> dADP + Phosphoenolpyruvate (R01138, EC 2.7.1.40). Catalysed by pyruvate kinase: pyk, CE143_13270.
dADP <=> dAMP. ATP + dAMP <=> ADP + dADP (R01547, EC 2.7.4.3). Catalysed by adenylate kinase: CE143_19140.
dAMP <=> Deoxyadenosine. dAMP + H2O <=> Deoxyadenosine + Orthophosphate (R02088, EC 3.1.3.5, 3.1.3.89). Catalysed by 5'-nucleotidase: CE143_08050; 5'/3'-nucleotidase: CE143_04020; 5'-deoxynucleotidase: CE143_15850; 5'-nucleotidase / UDP-sugar diphosphatase: ushA.
Deoxyadenosine <=> Deoxyinosine. Deoxyadenosine + H2O <=> Deoxyinosine + Ammonia (R02556, EC 3.5.4.4). Catalysed by adenosine deaminase: CE143_12150, add.
Deoxyadenosine <=> Adenine. Deoxyadenosine + Orthophosphate <=> Adenine + 2-Deoxy-D-ribose 1-phosphate (R02557, EC 2.4.2.1). Catalysed by purine-nucleoside phosphorylase: deoD.
ATP <=> dATP. ATP + Formate <=> dATP + CO2 + H2O (R11634, EC 1.1.98.6). Catalysed by ribonucleoside-triphosphate reductase (formate): CE143_22705.
L-Methionine <=> L-Methionine S-oxide. L-Methionine + Thioredoxin disulfide + H2O <=> L-Methionine S-oxide + Thioredoxin (R02025, EC 1.8.4.14). Catalysed by L-methionine (R)-S-oxide reductase: CE143_13675.
Cob(I)yrinate a,c diamide <=> Adenosyl cobyrinate a,c diamide. Cob(I)yrinate a,c diamide + ATP <=> Adenosyl cobyrinate a,c diamide + Triphosphate (R05220, EC 2.5.1.17). Catalysed by cob(I)alamin adenosyltransferase: cobO.
1-(5'-Phosphoribosyl)-5-amino-4-imidazolecarboxamide <=> 5-Amino-4-imidazolecarboxyamide. 1-(5'-Phosphoribosyl)-5-amino-4-imidazolecarboxamide + Diphosphate <=> 5-Amino-4-imidazolecarboxyamide + 5-Phospho-alpha-D-ribose 1-diphosphate (R04378, EC 2.4.2.7). Catalysed by adenine phosphoribosyltransferase: CE143_19165.
IMP <=> Inosine. ATP + Inosine <=> ADP + IMP (R01131, EC 2.7.1.73). Catalysed by inosine kinase: CE143_19125.
Inosine <=> Hypoxanthine. Inosine + H2O <=> Hypoxanthine + D-Ribose (R01770, EC 3.2.2.2). Catalysed by inosine/uridine nucleosidase: rihB (CE143_02875).
Hypoxanthine <=> Deoxyinosine. Deoxyinosine + Orthophosphate <=> Hypoxanthine + 2-Deoxy-D-ribose 1-phosphate (R02748, EC 2.4.2.1). Catalysed by purine-nucleoside phosphorylase: deoD.
IMP <=> Hypoxanthine. IMP + Diphosphate <=> Hypoxanthine + 5-Phospho-alpha-D-ribose 1-diphosphate (R01132, EC 2.4.2.8). Catalysed by hypoxanthine phosphoribosyltransferase: CE143_04595.
Dimethylallyl diphosphate <=> tRNA containing 6-isopentenyladenosine. Dimethylallyl diphosphate + tRNA adenine <=> Diphosphate + tRNA containing 6-isopentenyladenosine (R01122, EC 2.5.1.75). Catalysed by tRNA dimethylallyltransferase: CE143_23125.
3-Methyl-2-oxobutanoic acid <=> L-Valine. L-Valine + Pyruvate <=> 3-Methyl-2-oxobutanoic acid + L-Alanine (R01215, EC 2.6.1.66). Catalysed by valine--pyruvate aminotransferase: CE143_01320; alanine-synthesizing transaminase: CE143_15845.
3-Methyl-2-oxobutanoic acid <=> [Dihydrolipoyllysine-residue (2-methylpropanoyl)transferase] S-(2-methylpropanoyl)dihydrolipoyllysine. 3-Methyl-2-oxobutanoic acid + Enzyme N6-(lipoyl)lysine <=> [Dihydrolipoyllysine-residue (2-methylpropanoyl)transferase] S-(2-methylpropanoyl)dihydrolipoyllysine + CO2 (R01701, EC 1.2.4.4). Catalysed by 2-oxoisovalerate dehydrogenase E1 component: CE143_09550, CE143_14245.
2-Oxobutanoate <=> Propanoyl-CoA. 2-Oxobutanoate + CoA <=> Propanoyl-CoA + Formate (R06987, EC 2.3.1.54). Catalysed by formate C-acetyltransferase: pflB.
2-Oxobutanoate <=> 2-(alpha-Hydroxypropyl)thiamine diphosphate. 2-Oxobutanoate + Thiamin diphosphate <=> 2-(alpha-Hydroxypropyl)thiamine diphosphate + CO2 (R10996, EC 1.2.4.4). Catalysed by 2-oxoisovalerate dehydrogenase E1 component: CE143_09550, CE143_14245.
2-(alpha-Hydroxypropyl)thiamine diphosphate <=> Enzyme N6-(S-propyldihydrolipoyl)lysine. 2-(alpha-Hydroxypropyl)thiamine diphosphate + Enzyme N6-(lipoyl)lysine <=> Enzyme N6-(S-propyldihydrolipoyl)lysine + Thiamin diphosphate (R10997, EC 1.2.4.4). Catalysed by 2-oxoisovalerate dehydrogenase E1 component: CE143_09550, CE143_14245.
(S)-3-Methyl-2-oxopentanoic acid <=> [Dihydrolipoyllysine-residue (2-methylpropanoyl)transferase] S-(2-methylbutanoyl)dihydrolipoyllysine. (S)-3-Methyl-2-oxopentanoic acid + Enzyme N6-(lipoyl)lysine <=> [Dihydrolipoyllysine-residue (2-methylpropanoyl)transferase] S-(2-methylbutanoyl)dihydrolipoyllysine + CO2 (R04225, EC 1.2.4.4). Catalysed by 2-oxoisovalerate dehydrogenase E1 component: CE143_09550, CE143_14245.
alpha-D-Glucose <=> D-Fructose (R00878, EC 5.3.1.5). Catalysed by xylose isomerase: xylA (CE143_11650).
D-Fructose 1-phosphate <=> Glycerone phosphate. D-Fructose 1-phosphate <=> Glycerone phosphate + D-Glyceraldehyde (R02568, EC 4.1.2.13). Catalysed by fructose-bisphosphate aldolase, class II: CE143_05055; fructose-bisphosphate aldolase, class I: CE143_14175; fructose-bisphosphate aldolase / 2-amino-3,7-dideoxy-D-threo-hept-6-ulosonate synthase: CE143_03080.
D-Fructose 1-phosphate <=> D-Fructose 1,6-bisphosphate. ATP + D-Fructose 1-phosphate <=> ADP + D-Fructose 1,6-bisphosphate (R13203, EC 2.7.1.56). Catalysed by 1-phosphofructokinase: CE143_14605.
D-Mannose <=> D-Mannose 6-phosphate. Protein N(pi)-phospho-L-histidine + D-Mannose <=> Protein histidine + D-Mannose 6-phosphate (R02630, EC 2.7.1.191). Catalysed by mannose PTS system EIIAB component: CE143_13745; mannose PTS system EIIC component: CE143_13750; mannose PTS system EIID component: CE143_13755.
D-Fructose <=> D-Fructose 1-phosphate. Protein N(pi)-phospho-L-histidine + D-Fructose <=> Protein histidine + D-Fructose 1-phosphate (R03232, EC 2.7.1.202). Catalysed by fructose PTS system EIIBC or EIIC component: CE143_10140.
alpha-D-Glucose <=> beta-D-Glucose (R01602, EC 5.1.3.3). Catalysed by aldose 1-epimerase: galM.
beta-D-Glucose <=> beta-D-Glucose 6-phosphate. ATP + beta-D-Glucose <=> ADP + beta-D-Glucose 6-phosphate (R01600, EC 2.7.1.2). Catalysed by glucokinase: CE143_07135.
alpha-D-Glucose 6-phosphate <=> alpha-D-Glucose. Protein N(pi)-phospho-L-histidine + D-Glucose <=> Protein histidine + alpha-D-Glucose 6-phosphate (R02738, EC 2.7.1.199). Catalysed by sugar PTS system EIIA component: CE143_06995; maltose/glucose PTS system EIICB component: CE143_10125.
CTP <=> CMP. CTP + H2O <=> CMP + Diphosphate (R00515, EC 3.6.1.9, 3.6.1.-). Catalysed by nucleoside triphosphate diphosphatase: CE143_04835; nucleoside triphosphate pyrophosphatase: CE143_20730.
CMP <=> Cytosine. CMP + H2O <=> Cytosine + D-Ribose 5-phosphate (R00510, EC 3.2.2.10). Catalysed by pyrimidine/purine-5'-nucleotide nucleosidase: CE143_03710.
CMP <=> Cytidine. CMP + H2O <=> Cytidine + Orthophosphate (R00511, EC 3.1.3.5). Catalysed by 5'-nucleotidase: CE143_08050; 5'/3'-nucleotidase: CE143_04020; 5'-nucleotidase / UDP-sugar diphosphatase: ushA.
Cytidine <=> Uridine. Cytidine + H2O <=> Uridine + Ammonia (R01878, EC 3.5.4.5). Catalysed by cytidine deaminase: CE143_07965, CE143_09855, CE143_11570.
Uridine <=> Uracil. Uridine + H2O <=> Uracil + D-Ribose (R01080, EC 3.2.2.3). Catalysed by inosine/uridine nucleosidase: rihB.
Uracil <=> Pseudouridine 5'-phosphate. Uracil + D-Ribose 5-phosphate <=> Pseudouridine 5'-phosphate + H2O (R01055, EC 4.2.1.70). Catalysed by pseudouridylate synthase: CE143_02610.
CMP <=> Cytidine. ATP + Cytidine <=> ADP + CMP (R00513, EC 2.7.1.48). Catalysed by uridine kinase: CE143_07990.
CMP <=> Cytidine. UTP + Cytidine <=> UDP + CMP (R00516). Catalysed by uridine kinase: CE143_07990.
CMP <=> Cytidine. GTP + Cytidine <=> GDP + CMP (R00517, EC 2.7.1.48). Catalysed by uridine kinase: CE143_07990.
CMP <=> Cytidine. dATP + Cytidine <=> dADP + CMP (R01548). Catalysed by uridine kinase: CE143_07990.
CMP <=> Cytidine. dGTP + Cytidine <=> dGDP + CMP (R02091). Catalysed by uridine kinase: CE143_07990.
CMP <=> Cytidine. dCTP + Cytidine <=> dCDP + CMP (R02371). Catalysed by uridine kinase: CE143_07990.
CMP <=> Cytidine. dUTP + Cytidine <=> dUDP + CMP (R02372). Catalysed by uridine kinase: CE143_07990.
CDP <=> CMP. ATP + CMP <=> ADP + CDP (R00512, EC 2.7.4.25). Catalysed by CMP/dCMP kinase: CE143_08355.
dCTP <=> dUTP. dCTP + H2O <=> dUTP + Ammonia (R02325, EC 3.5.4.13). Catalysed by dCTP deaminase: CE143_07995.
dUDP <=> dUMP. ATP + dUMP <=> ADP + dUDP (R02098, EC 2.7.4.9). Catalysed by dTMP kinase: CE143_14445, CE143_18515.
dUTP <=> UTP. UTP + Formate <=> dUTP + CO2 + H2O (R11635, EC 1.1.98.6). Catalysed by ribonucleoside-triphosphate reductase (formate): CE143_22705.
CTP <=> dCTP. CTP + Formate <=> dCTP + CO2 + H2O (R11636, EC 1.1.98.6). Catalysed by ribonucleoside-triphosphate reductase (formate): CE143_22705.
D-Serine <=> Pyruvate. D-Serine <=> Pyruvate + Ammonia (R00221, EC 4.3.1.18). Catalysed by D-serine dehydratase: CE143_10045.
L-Serine <=> Dehydroalanine. L-Serine <=> Dehydroalanine + H2O (R00590, EC 4.3.1.17). Catalysed by L-serine dehydratase: CE143_13740.
L-Serine <=> L-Cysteine. L-Serine + Hydrogen sulfide <=> L-Cysteine + H2O (R00891, EC 4.2.1.22). Catalysed by cystathionine beta-synthase: CE143_03135.
L-Serine <=> 5,10-Methylenetetrahydromethanopterin. L-Serine + 5,6,7,8-Tetrahydromethanopterin <=> 5,10-Methylenetetrahydromethanopterin + Glycine + H2O (R09099, EC 2.1.2.1). Catalysed by glycine hydroxymethyltransferase: CE143_16955, glyA.
Chitin <=> N-Acetyl-D-glucosamine. Chitin + H2O <=> N-Acetyl-D-glucosamine + Chitin (R01206, EC 3.2.1.14). Catalysed by chitinase: CE143_12480, CE143_12495.
Chitin <=> Chitobiose. Chitin + H2O <=> Chitobiose + Chitin (R02334, EC 3.2.1.14). Catalysed by chitinase: CE143_12480, CE143_12495.
Chitobiose <=> N-Acetyl-D-glucosamine. Chitobiose + H2O <=> 2 N-Acetyl-D-glucosamine (R00022, EC 3.2.1.52). Catalysed by beta-N-acetylhexosaminidase: CE143_14415; hexosaminidase: CE143_06695.
Uroporphyrinogen I <=> Coproporphyrinogen I. Uroporphyrinogen I <=> Coproporphyrinogen I + 4 CO2 (R04972, EC 4.1.1.37). Catalysed by uroporphyrinogen decarboxylase: CE143_02325.
Heme <=> Heme O. Heme + H2O + trans,trans-Farnesyl diphosphate <=> Heme O + Diphosphate (R07411, EC 2.5.1.141). Catalysed by heme o synthase: CE143_19360.
Hydroxyproline <=> L-1-Pyrroline-3-hydroxy-5-carboxylate. Hydroxyproline + NAD+ <=> L-1-Pyrroline-3-hydroxy-5-carboxylate + NADH + H+ (R03291, EC 1.5.1.2). Catalysed by pyrroline-5-carboxylate reductase: CE143_05870.
Hydroxyproline <=> L-1-Pyrroline-3-hydroxy-5-carboxylate. Hydroxyproline + NADP+ <=> L-1-Pyrroline-3-hydroxy-5-carboxylate + NADPH + H+ (R03293, EC 1.5.1.2). Catalysed by pyrroline-5-carboxylate reductase: CE143_05870.
alpha-D-Ribose 1-phosphate <=> D-Ribose 5-phosphate (R01057, EC 5.4.2.2, 5.4.2.7). Catalysed by phosphoglucomutase: CE143_07145; phosphopentomutase: deoB (CE143_03120).
UMP <=> UTP. UTP + H2O <=> UMP + Diphosphate (R00662, EC 3.6.1.9, 3.6.1.-). Catalysed by nucleoside triphosphate diphosphatase: CE143_04835; nucleoside triphosphate pyrophosphatase: CE143_20730.
UMP <=> Uridine. UMP + H2O <=> Uridine + Orthophosphate (R00963, EC 3.1.3.5). Catalysed by 5'-nucleotidase: CE143_08050; 5'/3'-nucleotidase: CE143_04020; 5'-nucleotidase / UDP-sugar diphosphatase: ushA.
UMP <=> Uracil. UMP + Diphosphate <=> Uracil + 5-Phospho-alpha-D-ribose 1-diphosphate (R00966, EC 2.4.2.9). Catalysed by uracil phosphoribosyltransferase: CE143_14040.
UMP <=> Uridine. UTP + Uridine <=> UDP + UMP (R00967). Catalysed by uridine kinase: CE143_07990.
UMP <=> Uridine. GTP + Uridine <=> GDP + UMP (R00968, EC 2.7.1.48). Catalysed by uridine kinase: CE143_07990.
UMP <=> Uridine. ITP + Uridine <=> IDP + UMP (R00970). Catalysed by uridine kinase: CE143_07990.
UMP <=> Uridine. dGTP + Uridine <=> dGDP + UMP (R01880). Catalysed by uridine kinase: CE143_07990.
UMP <=> Uridine. dTTP + Uridine <=> dTDP + UMP (R02097). Catalysed by uridine kinase: CE143_07990.
UMP <=> Uridine. dCTP + Uridine <=> dCDP + UMP (R02327). Catalysed by uridine kinase: CE143_07990.
UMP <=> Uridine. dUTP + Uridine <=> dUDP + UMP (R02332). Catalysed by uridine kinase: CE143_07990.
UMP <=> Uracil. UMP + H2O <=> Uracil + D-Ribose 5-phosphate (R12955, EC 3.2.2.10). Catalysed by pyrimidine/purine-5'-nucleotide nucleosidase: CE143_03710.
Riboflavin <=> FMN. FMN + H2O <=> Riboflavin + Orthophosphate (R00548, EC 3.1.3.102). Catalysed by FMN hydrolase / 5-amino-6-(5-phospho-D-ribitylamino)uracil phosphatase: CE143_23465.
Thiamin diphosphate <=> Thiamin monophosphate. Thiamin diphosphate + H2O <=> Thiamin monophosphate + Orthophosphate (R00615, EC 3.6.1.-). Catalysed by ribosome biogenesis GTPase / thiamine phosphate phosphatase: CE143_23200.
Thiamin diphosphate <=> Thiamin triphosphate. Thiamin diphosphate + ADP <=> Thiamin triphosphate + AMP (R11319, EC 2.7.4.3). Catalysed by adenylate kinase: CE143_19140.
Inositol 1-phosphate <=> myo-Inositol. Inositol 1-phosphate + H2O <=> myo-Inositol + Orthophosphate (R01185, EC 3.1.3.25). Catalysed by myo-inositol-1(or 4)-monophosphatase: CE143_16930.
myo-Inositol <=> 2,4,6/3,5-Pentahydroxycyclohexanone. myo-Inositol + NAD+ <=> 2,4,6/3,5-Pentahydroxycyclohexanone + NADH + H+ (R01183, EC 1.1.1.18). Catalysed by myo-inositol 2-dehydrogenase / D-chiro-inositol 1-dehydrogenase: iolG (CE143_09320).
2,4,6/3,5-Pentahydroxycyclohexanone <=> 3D-3,5/4-Trihydroxycyclohexane-1,2-dione. 2,4,6/3,5-Pentahydroxycyclohexanone <=> 3D-3,5/4-Trihydroxycyclohexane-1,2-dione + H2O (R02782, EC 4.2.1.44). Catalysed by inosose dehydratase: iolE (CE143_09300).
3D-3,5/4-Trihydroxycyclohexane-1,2-dione <=> 5-Deoxy-D-glucuronate. 3D-3,5/4-Trihydroxycyclohexane-1,2-dione + H2O <=> 5-Deoxy-D-glucuronate (R08603, EC 3.7.1.22). Catalysed by 3D-(3,5/4)-trihydroxycyclohexane-1,2-dione acylhydrolase (decyclizing): iolD (CE143_09325).
5-Deoxy-D-glucuronate <=> 2-Deoxy-5-keto-D-gluconic acid (R08503, EC 5.3.1.30). Catalysed by 5-deoxy-glucuronate isomerase: iolB (CE143_09295).
Menaquinone <=> Menaquinol. Menaquinone + H+ + NADH <=> Menaquinol + NAD+ (R02964, EC 1.6.5.2). Catalysed by NAD(P)H dehydrogenase (quinone): wrbA (CE143_10010).
2-Polyprenyl-6-methoxyphenol <=> 2-Polyprenyl-6-methoxy-1,4-benzoquinone. 2-Polyprenyl-6-methoxyphenol + Oxygen <=> 2-Polyprenyl-6-methoxy-1,4-benzoquinone + H2O (R08773, EC 1.14.13.-). Catalysed by 2-octaprenyl-6-methoxyphenol hydroxylase: CE143_18195.
